One subsystem of Enterobacter-Hormaechei (paromita98/RECONSTRUCTION-OF-GENOME-SCALE-METABOLIC-MODEL), a genome-scale metabolic model of Enterobacter hormaechei: 4 reactions and 2 genes.

1. Isopentenyl-diphosphate delta3-delta2-isomerase, EC 5.3.3.2
   Isopentenyldiphosphate <-> DMAPP  (cytosol)
   Genes: NZ_CP035385_1_3826138_3826665

2. Dimethylallyl-diphosphate:isopentenyl-diphosphate, EC 2.5.1.1
   Isopentenyldiphosphate + DMAPP <-> PPi + H+ + Geranyldiphosphate  (cytosol)

3. Geranyl-diphosphate:isopentenyl-diphosphate geranyltrans-transferase, EC 2.5.1.10
   Isopentenyldiphosphate + Geranyldiphosphate -> PPi + H+ + Farnesyldiphosphate  (cytosol)
   Genes: NZ_CP035385_1_1010261_1009458

4. Isopentenyl phosphate isomerase, EC 5.3.3.2
   Isopentenyl phosphate <-> DMAP  (cytosol)
   Genes: NZ_CP035385_1_3826138_3826665

Genes: NZ_CP035385_1_3826138_3826665, NZ_CP035385_1_1010261_1009458

Subsystem: bisabolene biosynthesis (engineered)